Pathway: Streptomycin biosynthesis - Sphingobium sp. AntQ-1
KEGG pathway spag00521
Organism: Sphingobium sp. AntQ-1 (Prokaryotes > Bacteria > Alphaproteobacteria > Sphingobium)
Derived from the reference map by orthology, which does not show that the pathway is active here.
Only part of this genome's gene assignments is listed here.
Class: Metabolism > Biosynthesis of other secondary metabolites

dTDP-L-Rha biosynthesis, Glc-1P => dTDP-L-Rha (module M00793, complete in this genome):
1. D-Glucose 1-phosphate => dTDP-glucose. dTTP + D-Glucose 1-phosphate <=> Diphosphate + dTDP-glucose (R02328, EC 2.7.7.24). Catalysed by glucose-1-phosphate thymidylyltransferase: rfbA (sphantq_02675).
2. dTDP-glucose => dTDP-4-oxo-6-deoxy-D-glucose. dTDP-glucose <=> dTDP-4-oxo-6-deoxy-D-glucose + H2O (R06513, EC 4.2.1.46). Catalysed by dTDP-glucose 4,6-dehydratase: rffG (sphantq_02688).
3. dTDP-4-oxo-6-deoxy-D-glucose <=> dTDP-4-dehydro-beta-L-rhamnose (R06514, EC 5.1.3.13). Catalysed by dTDP-4-dehydrorhamnose 3,5-epimerase: rfbC (sphantq_02674).
4. dTDP-4-dehydro-beta-L-rhamnose => dTDP-L-rhamnose. dTDP-L-rhamnose + NADP+ <=> dTDP-4-dehydro-beta-L-rhamnose + NADPH + H+ (R02777, EC 1.1.1.133). Catalysed by dTDP-4-dehydrorhamnose reductase: rmlD (sphantq_02673).

Further reactions:
- D-Glucose 1-phosphate <=> D-Glucose 6-phosphate (R08639, EC 5.4.2.2). Catalysed by phosphoglucomutase: pgm (sphantq_00131).
- 1D-myo-Inositol 3-phosphate => myo-Inositol. 1D-myo-Inositol 3-phosphate + H2O <=> myo-Inositol + Orthophosphate (R01187, EC 3.1.3.25). Catalysed by myo-inositol-1(or 4)-monophosphatase: cysQ_1 (sphantq_02227), suhB_1 (sphantq_03436).
- D-Glucose => D-Glucose 6-phosphate. ATP + D-Glucose <=> ADP + D-Glucose 6-phosphate (R00299, EC 2.7.1.2). Catalysed by glucokinase: glk (sphantq_03067).

Modules complete in this genome:
- dTDP-L-Rha biosynthesis, Glc-1P => dTDP-L-Rha (M00793)
